One subsystem of 1896981.0 (lanl/friendlyNets), a genome-scale metabolic model of Clostridium sp. 28_17: 15 reactions and 2 genes.
The model file names no subsystems; reactions are grouped by the subsystem or pathway that their identifiers have in BiGG, VMH, KEGG or MetaCyc, so a group may be only a fragment of its pathway.

- NADPH + H+ + 1-deoxy-D-xylulose5-phosphate => 2-C-methyl-D-erythritol4-phosphate + NADP in the cytosol. 1-Deoxy-D-xylulose-5-phosphate isomeroreductase (EC 1.1.1.267), no gene assigned.
- CTP + 2-C-methyl-D-erythritol4-phosphate => PPi + 4--cytidine5-diphospho-2-C-methyl-D-erythritol in the cytosol. CTP: 2-C-Methyl-D-erythritol 4-phosphate cytidylyltransferase (EC 2.7.7.60), no gene assigned.
- 4--cytidine5-diphospho-2-C-methyl-D-erythritol + ATP => ADP + H+ + 2-phospho-4--cytidine5-diphospho-2-C-methyl-D-erythritol in the cytosol. ATP:4-(Cytidine 5'-diphospho)-2-C-methyl-D-erythritol 2-phosphotransferase (EC 2.7.1.148), no gene assigned.
- 2-phospho-4--cytidine5-diphospho-2-C-methyl-D-erythritol => CMP + 2-C-methyl-D-erythritol2-4-cyclodiphosphate in the cytosol. 2-Phospho-4-(cytidine 5'-diphospho)-2-C-methyl-D-erythritol CMP-lyase (cyclizing) (EC 4.6.1.12), no gene assigned.
- 2 H+ + 2-C-methyl-D-erythritol2-4-cyclodiphosphate + 2 Reducedferredoxin => H2O + 1-Hydroxy-2-methyl-2-butenyl 4-diphosphate + 2 Oxidizedferredoxin in the cytosol. (E)-4-hydroxy-3-methylbut-2-en-1-yl-diphosphate:oxidized ferredoxinoxidoreductase (hydrating) (EC 1.17.7.1), no gene assigned.
- NADPH + 1-Hydroxy-2-methyl-2-butenyl 4-diphosphate + H+ => NADP + DMAPP + H2O in the cytosol. dimethyallyl diphosphate:NADP+ oxidoreductase (EC 1.17.1.2), encoded by OKZ61414.1.
- Isopentenyldiphosphate + DMAPP => PPi + H+ + Geranyldiphosphate in the cytosol. Dimethylallyl-diphosphate:isopentenyl-diphosphate (EC 2.5.1.1), no gene assigned.
- Geranyldiphosphate + Isopentenyldiphosphate => PPi + H+ + Farnesyldiphosphate in the cytosol. Geranyl-diphosphate:isopentenyl-diphosphate geranyltrans-transferase (EC 2.5.1.10), encoded by OKZ62984.1.
- 4 Isopentenyldiphosphate + Farnesyldiphosphate => 4 PPi + 4 H+ + all-trans-Heptaprenyl diphosphate in the cytosol. (2E,6E)-farnesyl-diphosphate:isopentenyl-diphosphate farnesyltranstransferase (adding 4 isopentenyl units) (EC 2.5.1.30), no gene assigned.
- NADH + H+ + 1-Hydroxy-2-methyl-2-butenyl 4-diphosphate => H2O + NAD + DMAPP in the cytosol. 1-hydroxy-2-methyl-2-(E)-butenyl 4-diphosphate reductase (dmpp) (EC 1.17.1.2), encoded by OKZ61414.1.
- NADH + H+ + 1-Hydroxy-2-methyl-2-butenyl 4-diphosphate => H2O + NAD + Isopentenyldiphosphate in the cytosol. isopentenyl-diphosphate:NAD+ oxidoreductase (EC 1.17.1.2), encoded by OKZ61414.1.
- 7 Isopentenyldiphosphate + trans,trans,cis-Geranylgeranyl diphosphate => 7 PPi + 7 H+ + Bactoprenyl diphosphate in the cytosol. (2E,6E)-farnesyl-diphosphate:isopentenyl-diphosphate cistransferase (adding 8 isopentenyl units) (EC 2.5.1.31), no gene assigned.
- NADPH + H+ + 1-Hydroxy-2-methyl-2-butenyl 4-diphosphate => H2O + NADP + Isopentenyldiphosphate in the cytosol. isopentenyl-diphosphate:NAD(P)+ oxidoreductase (EC 1.17.1.2), encoded by OKZ61414.1.
- Protein C-terminal S-farnesyl-L-cysteine methyl ester + S-Adenosyl-homocysteine => Protein C-terminal S-farnesyl-L-cysteine + S-Adenosyl-L-methionine in the cytosol. S-Adenosyl-L-methionine:protein-C-terminal-S-farnesyl-L-cysteine O-methyltransferase (EC 2.1.1.100), no gene assigned.
- H+ + Methanol + Protein C-terminal S-farnesyl-L-cysteine => H2O + Protein C-terminal S-farnesyl-L-cysteine methyl ester in the cytosol. prenylcycteine methylesterase (EC 3.1.1.-), no gene assigned.

Subsystem: Terpenoid backbone biosynthesis